iCHO1766 (KontoravdiLab/Bilevel-strain-design): TRANSPORT, EXTRACELLULAR (part 7 of 9)
Organism: an organism or community that the file does not name
1433 reactions and 226 genes.

- H+ [extracellular space] + (S)-lactate [extracellular space] ⇌ H+ [cytosol] + (S)-lactate [cytosol]. L-lactate reversible transport via proton symport, encoded by (100768407) or (100775004) or (100756769) or (100772122) or (100757367).
- Sodium (1+) [extracellular space] + (S)-lactate [extracellular space] ⇌ Sodium (1+) [cytosol] + (S)-lactate [cytosol]. L-lactate reversible transport via sodium symport, no gene assigned.
- acetoacetate [cytosol] + (S)-lactate [extracellular space] ⇌ acetoacetate [extracellular space] + (S)-lactate [cytosol]. Major Facilitator(MFS) TCDB:2.A.1.13.1, no gene assigned.
- H+ [extracellular space] + acetoacetate [extracellular space] ⇌ H+ [cytosol] + acetoacetate [cytosol]. acetoacetate transport via proton symport, encoded by (100775004) or (100768407) or (100756769) or (100772122).
- acetoacetate [cytosol] + pyruvate [extracellular space] ⇌ acetoacetate [extracellular space] + pyruvate [cytosol]. Major Facilitator(MFS) TCDB:2.A.1.13.1, no gene assigned.
- acetoacetate [cytosol] + acetate [extracellular space] ⇌ acetoacetate [extracellular space] + acetate [cytosol]. Major Facilitator(MFS) TCDB:2.A.1.13.1, no gene assigned.
- H+ [extracellular space] + acetate [extracellular space] ⇌ H+ [cytosol] + acetate [cytosol]. acetate reversible transport via proton symport, encoded by (100775004) or (100768407) or (100756769) or (100772122).
- 2-Hydroxybutyrate [cytosol] + acetate [extracellular space] ⇌ 2-Hydroxybutyrate [extracellular space] + acetate [cytosol]. Major Facilitator(MFS) TCDB:2.A.1.13.1, no gene assigned.
- 2-Hydroxybutyrate [extracellular space] + H+ [extracellular space] ⇌ H+ [cytosol] + 2-Hydroxybutyrate [cytosol]. 2-hydroxybutyrate cotransport with proton, encoded by (100768407) or (100775004) or (100772122) or (100756769).
- 2-Hydroxybutyrate [extracellular space] + acetoacetate [cytosol] ⇌ 2-Hydroxybutyrate [cytosol] + acetoacetate [extracellular space]. Major Facilitator(MFS) TCDB:2.A.1.13.1, no gene assigned.
- 2-Hydroxybutyrate [cytosol] + pyruvate [extracellular space] ⇌ 2-Hydroxybutyrate [extracellular space] + pyruvate [cytosol]. Major Facilitator(MFS) TCDB:2.A.1.13.1, no gene assigned.
- 2-Hydroxybutyrate [cytosol] + Formate [extracellular space] ⇌ Formate [cytosol] + 2-Hydroxybutyrate [extracellular space]. Major Facilitator(MFS) TCDB:2.A.1.13.1, no gene assigned.
- 2-Hydroxybutyrate [cytosol] + propionate [extracellular space] ⇌ propionate [cytosol] + 2-Hydroxybutyrate [extracellular space]. Major Facilitator(MFS) TCDB:2.A.1.13.1, no gene assigned.
- 2-Hydroxybutyrate [cytosol] + (S)-lactate [extracellular space] ⇌ 2-Hydroxybutyrate [extracellular space] + (S)-lactate [cytosol]. Major Facilitator(MFS) TCDB:2.A.1.13.1, no gene assigned.
- 2-Hydroxybutyrate [cytosol] + butyrate [extracellular space] ⇌ 2-Hydroxybutyrate [extracellular space] + butyrate [cytosol]. Major Facilitator(MFS) TCDB:2.A.1.13.1, no gene assigned.
- 2-Hydroxybutyrate [cytosol] + all-trans-retinoate [extracellular space] ⇌ 2-Hydroxybutyrate [extracellular space] + all-trans-retinoate [cytosol]. Major Facilitator(MFS) TCDB:2.A.1.13.1, no gene assigned.
- 2-Hydroxybutyrate [cytosol] + 2-Oxoglutarate [extracellular space] ⇌ 2-Oxoglutarate [cytosol] + 2-Hydroxybutyrate [extracellular space]. Major Facilitator(MFS) TCDB:2.A.1.13.1, no gene assigned.
- 2-Hydroxybutyrate [cytosol] + (R)-3-hydroxybutyrate [extracellular space] ⇌ 2-Hydroxybutyrate [extracellular space] + (R)-3-hydroxybutyrate [cytosol]. Major Facilitator(MFS) TCDB:2.A.1.13.1, no gene assigned.
- H+ [extracellular space] + (R)-3-hydroxybutyrate [extracellular space] ⇌ H+ [cytosol] + (R)-3-hydroxybutyrate [cytosol]. (R)-3-Hydroxybutanoate transport via H+ symport, no gene assigned.
- pyruvate [extracellular space] + (R)-3-hydroxybutyrate [cytosol] ⇌ pyruvate [cytosol] + (R)-3-hydroxybutyrate [extracellular space]. Major Facilitator(MFS) TCDB:2.A.1.13.1, no gene assigned.
- 2-Oxoglutarate [extracellular space] + (R)-3-hydroxybutyrate [cytosol] ⇌ 2-Oxoglutarate [cytosol] + (R)-3-hydroxybutyrate [extracellular space]. Major Facilitator(MFS) TCDB:2.A.1.13.1, no gene assigned.
- 3 Sodium (1+) [extracellular space] + 2-Oxoglutarate [extracellular space] ⇌ 2-Oxoglutarate [cytosol] + 3 Sodium (1+) [cytosol]. AKG transport via sodium symport, encoded by 100750672.
- 2-Oxoglutarate [cytosol] + pyruvate [extracellular space] ⇌ pyruvate [cytosol] + 2-Oxoglutarate [extracellular space]. Major Facilitator(MFS) TCDB:2.A.1.13.1, no gene assigned.
- Sodium (1+) [extracellular space] + 2-Oxoglutarate [extracellular space] → 2-Oxoglutarate [cytosol] + Sodium (1+) [cytosol]. TCDB:2.A.29.2.4 TCDB:2.A.29.16.1, no gene assigned.
- acetate [cytosol] + 2-Oxoglutarate [extracellular space] ⇌ 2-Oxoglutarate [cytosol] + acetate [extracellular space]. Major Facilitator(MFS) TCDB:2.A.1.13.1, no gene assigned.
- Sodium (1+) [extracellular space] + acetate [extracellular space] → Sodium (1+) [cytosol] + acetate [cytosol]. Active transport, no gene assigned.
- acetate [cytosol] + pyruvate [extracellular space] ⇌ acetate [extracellular space] + pyruvate [cytosol]. Major Facilitator(MFS) TCDB:2.A.1.13.1, no gene assigned.
- Formate [cytosol] + acetate [extracellular space] ⇌ acetate [cytosol] + Formate [extracellular space]. Major Facilitator(MFS) TCDB:2.A.1.13.1, no gene assigned.
- propionate [cytosol] + acetate [extracellular space] ⇌ acetate [cytosol] + propionate [extracellular space]. Major Facilitator(MFS) TCDB:2.A.1.13.1, no gene assigned.
- acetate [extracellular space] + (S)-lactate [cytosol] ⇌ acetate [cytosol] + (S)-lactate [extracellular space]. Major Facilitator(MFS) TCDB:2.A.1.13.1, no gene assigned.
- acetate [extracellular space] + butyrate [cytosol] ⇌ acetate [cytosol] + butyrate [extracellular space]. Major Facilitator(MFS) TCDB:2.A.1.13.1, no gene assigned.
- acetate [extracellular space] + all-trans-retinoate [cytosol] ⇌ acetate [cytosol] + all-trans-retinoate [extracellular space]. Major Facilitator(MFS) TCDB:2.A.1.13.1, no gene assigned.
- acetate [extracellular space] + (R)-3-hydroxybutyrate [cytosol] ⇌ acetate [cytosol] + (R)-3-hydroxybutyrate [extracellular space]. Major Facilitator(MFS) TCDB:2.A.1.13.1, no gene assigned.
- Formate [extracellular space] + (R)-3-hydroxybutyrate [cytosol] ⇌ Formate [cytosol] + (R)-3-hydroxybutyrate [extracellular space]. Major Facilitator(MFS) TCDB:2.A.1.13.1, no gene assigned.
- (R)-3-hydroxybutyrate [cytosol] + propionate [extracellular space] ⇌ propionate [cytosol] + (R)-3-hydroxybutyrate [extracellular space]. Major Facilitator(MFS) TCDB:2.A.1.13.1, no gene assigned.
- acetoacetate [extracellular space] + (R)-3-hydroxybutyrate [cytosol] ⇌ acetoacetate [cytosol] + (R)-3-hydroxybutyrate [extracellular space]. Major Facilitator(MFS) TCDB:2.A.1.13.1, no gene assigned.
- acetoacetate [cytosol] + Formate [extracellular space] ⇌ Formate [cytosol] + acetoacetate [extracellular space]. Major Facilitator(MFS) TCDB:2.A.1.13.1, no gene assigned.
- acetoacetate [cytosol] + propionate [extracellular space] ⇌ propionate [cytosol] + acetoacetate [extracellular space]. Major Facilitator(MFS) TCDB:2.A.1.13.1, no gene assigned.
- acetoacetate [cytosol] + all-trans-retinoate [extracellular space] ⇌ acetoacetate [extracellular space] + all-trans-retinoate [cytosol]. Major Facilitator(MFS) TCDB:2.A.1.13.1, no gene assigned.
- acetoacetate [cytosol] + 2-Oxoglutarate [extracellular space] ⇌ 2-Oxoglutarate [cytosol] + acetoacetate [extracellular space]. Major Facilitator(MFS) TCDB:2.A.1.13.1, no gene assigned.
- acetoacetate [extracellular space] + butyrate [cytosol] ⇌ acetoacetate [cytosol] + butyrate [extracellular space]. Major Facilitator(MFS) TCDB:2.A.1.13.1, no gene assigned.
- H+ [extracellular space] + butyrate [extracellular space] ⇌ H+ [cytosol] + butyrate [cytosol]. Butyrate transport via proton symport, reversible, encoded by 100775004.
- butyrate [cytosol] + pyruvate [extracellular space] ⇌ butyrate [extracellular space] + pyruvate [cytosol]. Major Facilitator(MFS) TCDB:2.A.1.13.1, no gene assigned.
- butyrate [cytosol] + 2-Oxoglutarate [extracellular space] ⇌ 2-Oxoglutarate [cytosol] + butyrate [extracellular space]. Major Facilitator(MFS) TCDB:2.A.1.13.1, no gene assigned.
- Formate [cytosol] + 2-Oxoglutarate [extracellular space] ⇌ 2-Oxoglutarate [cytosol] + Formate [extracellular space]. Major Facilitator(MFS) TCDB:2.A.1.13.1, no gene assigned.
- propionate [cytosol] + 2-Oxoglutarate [extracellular space] ⇌ 2-Oxoglutarate [cytosol] + propionate [extracellular space]. Major Facilitator(MFS) TCDB:2.A.1.13.1, no gene assigned.
- (S)-lactate [cytosol] + 2-Oxoglutarate [extracellular space] ⇌ 2-Oxoglutarate [cytosol] + (S)-lactate [extracellular space]. Major Facilitator(MFS) TCDB:2.A.1.13.1, no gene assigned.
- all-trans-retinoate [cytosol] + 2-Oxoglutarate [extracellular space] ⇌ 2-Oxoglutarate [cytosol] + all-trans-retinoate [extracellular space]. Major Facilitator(MFS) TCDB:2.A.1.13.1, no gene assigned.
- pyruvate [extracellular space] + all-trans-retinoate [cytosol] ⇌ pyruvate [cytosol] + all-trans-retinoate [extracellular space]. Major Facilitator(MFS) TCDB:2.A.1.13.1, no gene assigned.
- H+ [extracellular space] + pyruvate [extracellular space] ⇌ H+ [cytosol] + pyruvate [cytosol]. pyruvate reversible transport via proton symport, encoded by (100768407) or (100775004).
- 2 Sodium (1+) [extracellular space] + pyruvate [extracellular space] ⇌ 2 Sodium (1+) [cytosol] + pyruvate [cytosol]. pyruvate transport via sodium symport, encoded by (100773217) or (100760313).
- Sodium (1+) [extracellular space] + D-Mannose [extracellular space] ⇌ Sodium (1+) [cytosol] + D-Mannose [cytosol]. D-mannose transport via sodium cotransport, encoded by (100758999) or (100750825).
- D-Mannose [extracellular space] ⇌ D-Mannose [cytosol]. mannose transport (uniport), encoded by (100753506) or (100750908) or (100770570).
- 2 Sodium (1+) [extracellular space] + iodide [extracellular space] ⇌ 2 Sodium (1+) [cytosol] + iodide [cytosol]. Na+ / iodide cotransport, encoded by 100753604.
- iodide [extracellular space] ⇌ iodide [cytosol]. Iodide uniport, encoded by 100773217.
- Sodium (1+) [extracellular space] ⇌ Sodium (1+) [cytosol]. sodium transport (uniport), encoded by (100767281) or (100753604).
- H+ [extracellular space] + Sodium (1+) [cytosol] ⇌ H+ [cytosol] + Sodium (1+) [extracellular space]. sodium proton antiporter (H:NA is 1:1), encoded by (100755928) or (100757298) or (100689320) or (100757585) or (100766142) or (100768229) or (100769981) or (100759611) or (100761317).
- Sodium (1+) [extracellular space] + Guanosine [extracellular space] → Sodium (1+) [cytosol] + Guanosine [cytosol]. guanosine transport in via sodium symport, encoded by (100758335) or (100774101).
- Guanosine [extracellular space] ⇌ Guanosine [cytosol]. guanosine facilated transport in cytosol, encoded by (100761966) or (100754792).
- Sodium (1+) [cytosol] + Ammonium [extracellular space] ⇌ Ammonium [cytosol] + Sodium (1+) [extracellular space]. sodium/ammonium proton antiporter, encoded by (100755928) or (100757298) or (100689320) or (100757585).
- 2 Sodium (1+) [extracellular space] + Guanosine [extracellular space] → 2 Sodium (1+) [cytosol] + Guanosine [cytosol]. guanosine transport in via sodium (1:2) symport, encoded by 100758335.
- 2 Sodium (1+) [extracellular space] + Norepinephrine [extracellular space] ⇌ 2 Sodium (1+) [cytosol] + Norepinephrine [cytosol]. Norepinephrine reversible transport in via sodium symport (1:2), encoded by 100773003.
- 3 Sodium (1+) [extracellular space] + phosphate [extracellular space] ⇌ phosphate [cytosol] + 3 Sodium (1+) [cytosol]. phosphate transport in/out via three Na+ symporter, encoded by (100756142) or (100755263) or (100755554) or (100759469) or (100755850) or (100771562).
- 1.5 Sodium (1+) [extracellular space] + phosphate [extracellular space] ⇌ phosphate [cytosol] + 1.5 Sodium (1+) [cytosol]. phosphate transport in/out via Na+ symporter, encoded by (100689023) or (100689024).
- 2 Sodium (1+) [extracellular space] + phosphate [extracellular space] ⇌ phosphate [cytosol] + 2 Sodium (1+) [cytosol]. phosphate transport in/out via two Na+ symporter, encoded by (100773189) or (100689023) or (100689025).
- 3 Sodium (1+) [extracellular space] + selenate [extracellular space] ⇌ 3 Sodium (1+) [cytosol] + selenate [cytosol]. selenate transport via sodium symport, encoded by 100757983.
- 2 Sodium (1+) [extracellular space] + Succinate [extracellular space] ⇌ 2 Sodium (1+) [cytosol] + Succinate [cytosol]. succinate transport via sodium symport, encoded by (100767335) or (100750672) or (100754900).
- 3 Sodium (1+) [extracellular space] + Succinate [extracellular space] ⇌ 3 Sodium (1+) [cytosol] + Succinate [cytosol]. succinate transport via sodium symport, encoded by (100750672) or (100767335).
- 3 Sodium (1+) [extracellular space] + thiosulfate(2-) [extracellular space] ⇌ 3 Sodium (1+) [cytosol] + thiosulfate(2-) [cytosol]. thiosulfate transport via sodium symport, encoded by 100757983.
- 2 Sodium (1+) [extracellular space] + creatine [extracellular space] ⇌ 2 Sodium (1+) [cytosol] + creatine [cytosol]. Creatine transport (sodium symport) (2:1), encoded by 100752334.
- creatine [cytosol] ⇌ creatine [extracellular space]. Neurotransmitter:Sodium Symporter (NSS) TCDB:2.A.22.3.4, no gene assigned.
- Sodium (1+) [extracellular space] + myo-inositol [extracellular space] ⇌ Sodium (1+) [cytosol] + myo-inositol [cytosol]. inositol transport via sodium symport, encoded by 100759273.
- H+ [extracellular space] + myo-inositol [extracellular space] ⇌ H+ [cytosol] + myo-inositol [cytosol]. inositol transport in via proton symport, encoded by 100750437.
- 2 Sodium (1+) [extracellular space] + myo-inositol [extracellular space] ⇌ 2 Sodium (1+) [cytosol] + myo-inositol [cytosol]. inositol transport via sodium symport, encoded by 100758893.
- 2 Sodium (1+) [extracellular space] + L-proline [extracellular space] ⇌ L-proline [cytosol] + 2 Sodium (1+) [cytosol]. Proline transport (sodium symport) (2:1), encoded by 100764967.
- H+ [cytosol] + 2 Sodium (1+) [extracellular space] + L-serine [extracellular space] ⇌ H+ [extracellular space] + 2 Sodium (1+) [cytosol] + L-serine [cytosol]. Serine transport (Na, H coupled), encoded by 100767098.
- 2 Sodium (1+) [extracellular space] + sulfate [extracellular space] ⇌ 2 Sodium (1+) [cytosol] + sulfate [cytosol]. sulfate transport via sodium symport, encoded by 100771284.
- 2 Sodium (1+) [extracellular space] + 2 potassium [cytosol] + serotonin(1+) [extracellular space] ⇌ 2 Sodium (1+) [cytosol] + 2 potassium [extracellular space] + serotonin(1+) [cytosol]. Seratonin reversible transport in via sodium symport/potassium antiport (1:2), encoded by 100754706.
- H+ [cytosol] + potassium [extracellular space] ⇌ H+ [extracellular space] + potassium [cytosol]. KHte, no gene assigned.
- potassium [cytosol] → potassium [extracellular space]. Utilized transport, no gene assigned.
- 2 Sodium (1+) [extracellular space] + Taurine; 2-aminoethanesulfonic acid [extracellular space] ⇌ 2 Sodium (1+) [cytosol] + Taurine; 2-aminoethanesulfonic acid [cytosol]. taurine transport (sodium symport) (2:1), encoded by 100765478.
- 3 Sodium (1+) [extracellular space] + sulfate [extracellular space] ⇌ 3 Sodium (1+) [cytosol] + sulfate [cytosol]. sulfate transport via sodium symport, encoded by 100757983.
- 2 Sodium (1+) [extracellular space] + 5-oxoprolinate [extracellular space] ⇌ 2 Sodium (1+) [cytosol] + 5-oxoprolinate [cytosol]. Transport of 5-oxoprolinate, no gene assigned.
- Sodium (1+) [extracellular space] + (R)-Pantothenate [extracellular space] ⇌ Sodium (1+) [cytosol] + (R)-Pantothenate [cytosol]. Active transport, no gene assigned.
- (R)-Pantothenate [extracellular space] ⇌ (R)-Pantothenate [cytosol]. Transport of (R)-Pantothenate, no gene assigned.
- H2O [cytosol] + ATP(4-) [cytosol] + sulfate [cytosol] → H+ [cytosol] + ADP(3-) [cytosol] + phosphate [cytosol] + sulfate [extracellular space]. Active transport, no gene assigned.
- 2 Bicarbonate [cytosol] + sulfate [extracellular space] → 2 Bicarbonate [extracellular space] + sulfate [cytosol]. sulfate transport via bicarbonate countertransport, encoded by (103159861) or (100757051) or (100760402) or (100764091).
- oxalate(2-) [cytosol] + 2 sulfate [extracellular space] → oxalate(2-) [extracellular space] + 2 sulfate [cytosol]. sulfate transport via oxalate countertransport (2:1), encoded by (100760402) or (103159861) or (100762932).
- 2 Bicarbonate [cytosol] + oxalate(2-) [extracellular space] → oxalate(2-) [cytosol] + 2 Bicarbonate [extracellular space]. oxalate transport via bicarbonate countertransport, encoded by (103159861) or (100757051) or (100760402) or (100767475).
- oxalate(2-) [cytosol] + 2 Chloride [extracellular space] → 2 Chloride [cytosol] + oxalate(2-) [extracellular space]. chloride transport via oxalate countertransport (2:1), encoded by 100760402.
- Taurine; 2-aminoethanesulfonic acid [cytosol] → Taurine; 2-aminoethanesulfonic acid [extracellular space]. exit of taurine from the enterocytes, no gene assigned.
- serotonin(1+) [extracellular space] ⇌ serotonin(1+) [cytosol]. Serotonin uniport, encoded by 100761164.
- L-serine [cytosol] + L-cystine [extracellular space] → L-serine [extracellular space] + L-cystine [cytosol]. L-cystine/glycine exchanger (cystine in), encoded by 100765887 and 100759612.
- Sodium (1+) [extracellular space] + L-serine [extracellular space] + L-tryptophan [cytosol] → Sodium (1+) [cytosol] + L-serine [cytosol] + L-tryptophan [extracellular space]. Y+LAT2 Utilized transport, encoded by 100760403 and 100689315.
- Sodium (1+) [extracellular space] + L-serine [cytosol] + L-tryptophan [extracellular space] → Sodium (1+) [cytosol] + L-serine [extracellular space] + L-tryptophan [cytosol]. Y+LAT2 Utilized transport, encoded by 100760403 and 100689315.
- L-phenylalanine [cytosol] + Sodium (1+) [extracellular space] + L-serine [extracellular space] → Sodium (1+) [cytosol] + L-serine [cytosol] + L-phenylalanine [extracellular space]. Y+LAT2 Utilized transport, encoded by 100760403 and 100689315.
- Sodium (1+) [extracellular space] + L-phenylalanine [extracellular space] → L-phenylalanine [cytosol] + Sodium (1+) [cytosol]. L-phenylalanine transport in via sodium symport, encoded by (100751194) or (100758864) or (100769158) or (100762871) or (100762288).
- L-phenylalanine [extracellular space] ⇌ L-phenylalanine [cytosol]. L-phenylalanine transport via diffusion (extracellular to cytosol), no gene assigned.
- L-phenylalanine [cytosol] + Sodium (1+) [extracellular space] + L-tryptophan [extracellular space] → Sodium (1+) [cytosol] + L-phenylalanine [extracellular space] + L-tryptophan [cytosol]. Y+LAT2 Utilized transport, encoded by 100760403 and 100689315.
- Sodium (1+) [extracellular space] + L-serine [cytosol] + L-phenylalanine [extracellular space] → L-phenylalanine [cytosol] + Sodium (1+) [cytosol] + L-serine [extracellular space]. Y+LAT2 Utilized transport, encoded by 100760403 and 100689315.
- L-phenylalanine [cytosol] + Sodium (1+) [extracellular space] + L-tyrosine [extracellular space] → Sodium (1+) [cytosol] + L-phenylalanine [extracellular space] + L-tyrosine [cytosol]. Y+LAT2 Utilized transport, encoded by 100760403 and 100689315.
- Sodium (1+) [extracellular space] + L-phenylalanine [extracellular space] + L-tryptophan [cytosol] → L-phenylalanine [cytosol] + Sodium (1+) [cytosol] + L-tryptophan [extracellular space]. Y+LAT2 Utilized transport, encoded by 100760403 and 100689315.
- L-phenylalanine [cytosol] + Sodium (1+) [extracellular space] + L-proline [extracellular space] → L-proline [cytosol] + Sodium (1+) [cytosol] + L-phenylalanine [extracellular space]. Y+LAT2 Utilized transport, encoded by 100760403 and 100689315.
- Sodium (1+) [extracellular space] + L-phenylalanine [extracellular space] + L-tyrosine [cytosol] → L-phenylalanine [cytosol] + Sodium (1+) [cytosol] + L-tyrosine [extracellular space]. Y+LAT2 Utilized transport, encoded by 100760403 and 100689315.
- L-phenylalanine [cytosol] + Sodium (1+) [extracellular space] + L-valine [extracellular space] → Sodium (1+) [cytosol] + L-phenylalanine [extracellular space] + L-valine [cytosol]. Y+LAT2 Utilized transport, encoded by 100760403 and 100689315.
- L-proline [cytosol] + Sodium (1+) [extracellular space] + L-phenylalanine [extracellular space] → L-phenylalanine [cytosol] + Sodium (1+) [cytosol] + L-proline [extracellular space]. Y+LAT2 Utilized transport, encoded by 100760403 and 100689315.
- L-phenylalanine [cytosol] + Sodium (1+) [extracellular space] + L-threonine [extracellular space] → Sodium (1+) [cytosol] + L-threonine [cytosol] + L-phenylalanine [extracellular space]. Y+LAT2 Utilized transport, encoded by 100760403 and 100689315.
- Sodium (1+) [extracellular space] + L-phenylalanine [extracellular space] + L-valine [cytosol] → L-phenylalanine [cytosol] + Sodium (1+) [cytosol] + L-valine [extracellular space]. Y+LAT2 Utilized transport, encoded by 100760403 and 100689315.
- L-phenylalanine [cytosol] + L-lysinium(1+) [extracellular space] → L-phenylalanine [extracellular space] + L-lysinium(1+) [cytosol]. Amino Acid-Polyamine-Organocation (APC) TCDB:2.A.3.8.15, encoded by 100760403 and 100689315.
- Sodium (1+) [extracellular space] + L-proline [extracellular space] + L-lysinium(1+) [cytosol] → L-proline [cytosol] + Sodium (1+) [cytosol] + L-lysinium(1+) [extracellular space]. Y+LAT2 Utilized transport, encoded by 100760403 and 100689315.
- L-lysinium(1+) [extracellular space] + L-tyrosine [cytosol] → L-lysinium(1+) [cytosol] + L-tyrosine [extracellular space]. Amino Acid-Polyamine-Organocation (APC) TCDB:2.A.3.8.15, encoded by 100760403 and 100689315.
- Sodium (1+) [extracellular space] + L-lysinium(1+) [cytosol] + L-valine [extracellular space] → Sodium (1+) [cytosol] + L-lysinium(1+) [extracellular space] + L-valine [cytosol]. Y+LAT2 Utilized transport, encoded by 100760403 and 100689315.
- L-proline [cytosol] + L-lysinium(1+) [extracellular space] → L-proline [extracellular space] + L-lysinium(1+) [cytosol]. Amino Acid-Polyamine-Organocation (APC) TCDB:2.A.3.8.15, encoded by 100760403 and 100689315.
- Sodium (1+) [extracellular space] + L-threonine [extracellular space] + L-lysinium(1+) [cytosol] → Sodium (1+) [cytosol] + L-threonine [cytosol] + L-lysinium(1+) [extracellular space]. Y+LAT2 Utilized transport, encoded by 100760403 and 100689315.
- L-lysinium(1+) [extracellular space] + L-valine [cytosol] → L-lysinium(1+) [cytosol] + L-valine [extracellular space]. Amino Acid-Polyamine-Organocation (APC) TCDB:2.A.3.8.15, encoded by 100760403 and 100689315.
- L-argininium(1+) [extracellular space] + L-lysinium(1+) [cytosol] → L-argininium(1+) [cytosol] + L-lysinium(1+) [extracellular space]. Arginine/Lysine exchanger (Arg in), encoded by 100689315 and 100760403.
- L-threonine [cytosol] + L-lysinium(1+) [extracellular space] → L-threonine [extracellular space] + L-lysinium(1+) [cytosol]. Amino Acid-Polyamine-Organocation (APC) TCDB:2.A.3.8.15, encoded by 100760403 and 100689315.
- Sodium (1+) [extracellular space] + L-serine [extracellular space] + L-lysinium(1+) [cytosol] → Sodium (1+) [cytosol] + L-serine [cytosol] + L-lysinium(1+) [extracellular space]. Serine/Lysine Na-dependent exchange (Ser in), encoded by 100765887 and 100768258.
- Sodium (1+) [extracellular space] + L-serine [cytosol] + L-tyrosine [extracellular space] → Sodium (1+) [cytosol] + L-serine [extracellular space] + L-tyrosine [cytosol]. Y+LAT2 Utilized transport, encoded by 100760403 and 100689315.
- L-proline [cytosol] + Sodium (1+) [extracellular space] + L-serine [extracellular space] → Sodium (1+) [cytosol] + L-serine [cytosol] + L-proline [extracellular space]. Y+LAT2 Utilized transport, encoded by 100760403 and 100689315.
- H+ [extracellular space] + L-proline [extracellular space] ⇌ L-proline [cytosol] + H+ [cytosol]. L-proline reversible transport via proton symport, encoded by (100765800) or (100766093).
- L-proline [extracellular space] + L-valine [cytosol] ⇌ L-proline [cytosol] + L-valine [extracellular space]. Amino Acid-Polyamine-Organocation (APC) TCDB:2.A.3.8.1, encoded by 100768667 and 100689315.
- L-threonine [cytosol] + L-proline [extracellular space] ⇌ L-proline [cytosol] + L-threonine [extracellular space]. Amino Acid-Polyamine-Organocation (APC) TCDB:2.A.3.8.1, encoded by 100768667 and 100689315.
- L-proline [cytosol] + Sodium (1+) [extracellular space] + L-tryptophan [extracellular space] → Sodium (1+) [cytosol] + L-proline [extracellular space] + L-tryptophan [cytosol]. Y+LAT2 Utilized transport, encoded by 100760403 and 100689315.
- Sodium (1+) [extracellular space] + L-proline [extracellular space] → L-proline [cytosol] + Sodium (1+) [cytosol]. Na+/Proline-L symporter, encoded by (100769795) or (100769511) or (100689188).
- L-proline [cytosol] + Sodium (1+) [extracellular space] + L-tyrosine [extracellular space] → Sodium (1+) [cytosol] + L-proline [extracellular space] + L-tyrosine [cytosol]. Y+LAT2 Utilized transport, encoded by 100760403 and 100689315.
- Sodium (1+) [extracellular space] + L-serine [cytosol] + L-proline [extracellular space] → L-proline [cytosol] + Sodium (1+) [cytosol] + L-serine [extracellular space]. Y+LAT2 Utilized transport, encoded by 100760403 and 100689315.
- L-proline [cytosol] + Sodium (1+) [extracellular space] + L-valine [extracellular space] → Sodium (1+) [cytosol] + L-proline [extracellular space] + L-valine [cytosol]. Y+LAT2 Utilized transport, encoded by 100760403 and 100689315.
- Sodium (1+) [extracellular space] + L-proline [extracellular space] + L-tryptophan [cytosol] → L-proline [cytosol] + Sodium (1+) [cytosol] + L-tryptophan [extracellular space]. Y+LAT2 Utilized transport, encoded by 100760403 and 100689315.
- L-proline [cytosol] + Sodium (1+) [extracellular space] + L-threonine [extracellular space] → Sodium (1+) [cytosol] + L-threonine [cytosol] + L-proline [extracellular space]. Y+LAT2 Utilized transport, encoded by 100760403 and 100689315.
- Sodium (1+) [extracellular space] + L-proline [extracellular space] + L-tyrosine [cytosol] → L-proline [cytosol] + Sodium (1+) [cytosol] + L-tyrosine [extracellular space]. Y+LAT2 Utilized transport, encoded by 100760403 and 100689315.
- L-proline [cytosol] + Ornithine [extracellular space] → L-proline [extracellular space] + Ornithine [cytosol]. Amino Acid-Polyamine-Organocation (APC) TCDB:2.A.3.8.15, encoded by 100760403 and 100689315.
- Sodium (1+) [extracellular space] + L-alanine [extracellular space] + Ornithine [cytosol] → Sodium (1+) [cytosol] + L-alanine [cytosol] + Ornithine [extracellular space]. Y+LAT2 Utilized transport, encoded by 100760403 and 100689315.
- L-serine [cytosol] + Ornithine [extracellular space] → L-serine [extracellular space] + Ornithine [cytosol]. Amino Acid-Polyamine-Organocation (APC) TCDB:2.A.3.8.15, encoded by 100760403 and 100689315.
- Sodium (1+) [extracellular space] + L-serine [extracellular space] + Ornithine [cytosol] → Sodium (1+) [cytosol] + L-serine [cytosol] + Ornithine [extracellular space]. Y+LAT2 Utilized transport, encoded by 100760403 and 100689315.
- Ornithine [extracellular space] + L-tryptophan [cytosol] → Ornithine [cytosol] + L-tryptophan [extracellular space]. Amino Acid-Polyamine-Organocation (APC) TCDB:2.A.3.8.15, encoded by 100760403 and 100689315.
- Sodium (1+) [extracellular space] + Ornithine [cytosol] + L-tryptophan [extracellular space] → Sodium (1+) [cytosol] + Ornithine [extracellular space] + L-tryptophan [cytosol]. Y+LAT2 Utilized transport, encoded by 100760403 and 100689315.
- L-phenylalanine [cytosol] + Ornithine [extracellular space] → L-phenylalanine [extracellular space] + Ornithine [cytosol]. Amino Acid-Polyamine-Organocation (APC) TCDB:2.A.3.8.15, encoded by 100760403 and 100689315.
- Sodium (1+) [extracellular space] + L-phenylalanine [extracellular space] + Ornithine [cytosol] → L-phenylalanine [cytosol] + Sodium (1+) [cytosol] + Ornithine [extracellular space]. Y+LAT2 Utilized transport, encoded by 100760403 and 100689315.
- Ornithine [extracellular space] + L-tyrosine [cytosol] → Ornithine [cytosol] + L-tyrosine [extracellular space]. Amino Acid-Polyamine-Organocation (APC) TCDB:2.A.3.8.15, encoded by 100760403 and 100689315.
- Sodium (1+) [extracellular space] + Ornithine [cytosol] + L-tyrosine [extracellular space] → Sodium (1+) [cytosol] + Ornithine [extracellular space] + L-tyrosine [cytosol]. Y+LAT2 Utilized transport, encoded by 100760403 and 100689315.
- Ornithine [extracellular space] + L-valine [cytosol] → Ornithine [cytosol] + L-valine [extracellular space]. Amino Acid-Polyamine-Organocation (APC) TCDB:2.A.3.8.15, encoded by 100760403 and 100689315.
- Sodium (1+) [extracellular space] + L-proline [extracellular space] + Ornithine [cytosol] → L-proline [cytosol] + Sodium (1+) [cytosol] + Ornithine [extracellular space]. Y+LAT2 Utilized transport, encoded by 100760403 and 100689315.
- L-threonine [cytosol] + Ornithine [extracellular space] → L-threonine [extracellular space] + Ornithine [cytosol]. Amino Acid-Polyamine-Organocation (APC) TCDB:2.A.3.8.15, encoded by 100760403 and 100689315.
- Sodium (1+) [extracellular space] + Ornithine [cytosol] + L-valine [extracellular space] → Sodium (1+) [cytosol] + Ornithine [extracellular space] + L-valine [cytosol]. Y+LAT2 Utilized transport, encoded by 100760403 and 100689315.
- L-threonine [cytosol] + L-valine [extracellular space] ⇌ L-threonine [extracellular space] + L-valine [cytosol]. Amino Acid-Polyamine-Organocation (APC) TCDB:2.A.3.8.1, encoded by 100768667 and 100689315.
- Sodium (1+) [extracellular space] + L-threonine [extracellular space] + L-tryptophan [cytosol] → Sodium (1+) [cytosol] + L-threonine [cytosol] + L-tryptophan [extracellular space]. Y+LAT2 Utilized transport, encoded by 100760403 and 100689315.
- Sodium (1+) [extracellular space] + L-threonine [cytosol] + L-tryptophan [extracellular space] → Sodium (1+) [cytosol] + L-threonine [extracellular space] + L-tryptophan [cytosol]. Y+LAT2 Utilized transport, encoded by 100760403 and 100689315.
- Sodium (1+) [extracellular space] + L-threonine [extracellular space] + L-tyrosine [cytosol] → Sodium (1+) [cytosol] + L-threonine [cytosol] + L-tyrosine [extracellular space]. Y+LAT2 Utilized transport, encoded by 100760403 and 100689315.
- Sodium (1+) [extracellular space] + L-threonine [cytosol] + L-phenylalanine [extracellular space] → L-phenylalanine [cytosol] + Sodium (1+) [cytosol] + L-threonine [extracellular space]. Y+LAT2 Utilized transport, encoded by 100760403 and 100689315.
- L-phenylalanine [cytosol] + L-threonine [extracellular space] ⇌ L-threonine [cytosol] + L-phenylalanine [extracellular space]. transport of L-Threonine into the cell and efflux of L-Phenylalanine out of the cell by LAT2 on the basolateral surfaces of kidney and intestine and Amino Acid-Polyamine-Organocation (APC) TCDB:2.A.3.8.1, encoded by 100770731 and 100689315.
- L-phenylalanine [cytosol] + L-tyrosine [extracellular space] ⇌ L-phenylalanine [extracellular space] + L-tyrosine [cytosol]. transport of L-Tyrosine into the cell and efflux of L-Phenylalanine out of the cell by LAT2 on the basolateral surfaces of kidney and intestine and Amino Acid-Polyamine-Organocation (APC) TCDB:2.A.3.8.1, encoded by 100770731 and 100689315.
- L-phenylalanine [cytosol] + L-valine [extracellular space] ⇌ L-phenylalanine [extracellular space] + L-valine [cytosol]. transport of L-Valine into the cell and efflux of L-Phenylalanine out of the cell by LAT2 on the basolateral surfaces of kidney and intestine and Amino Acid-Polyamine-Organocation (APC) TCDB:2.A.3.8.1, encoded by 100770731 and 100689315.
- L-phenylalanine [cytosol] + L-serine [extracellular space] ⇌ L-serine [cytosol] + L-phenylalanine [extracellular space]. Amino Acid-Polyamine-Organocation (APC) TCDB:2.A.3.8.1, no gene assigned.
- L-phenylalanine [cytosol] + L-methionine [extracellular space] ⇌ L-methionine [cytosol] + L-phenylalanine [extracellular space]. Amino Acid-Polyamine-Organocation (APC) TCDB:2.A.3.8.1, no gene assigned.
- L-methionine [extracellular space] + L-tryptophan [cytosol] ⇌ L-methionine [cytosol] + L-tryptophan [extracellular space]. Amino Acid-Polyamine-Organocation (APC) TCDB:2.A.3.8.1, no gene assigned.
- L-methionine [extracellular space] + L-tyrosine [cytosol] ⇌ L-methionine [cytosol] + L-tyrosine [extracellular space]. Amino Acid-Polyamine-Organocation (APC) TCDB:2.A.3.8.1, no gene assigned.
- L-proline [cytosol] + L-methionine [extracellular space] ⇌ L-methionine [cytosol] + L-proline [extracellular space]. Amino Acid-Polyamine-Organocation (APC) TCDB:2.A.3.8.1, no gene assigned.
- L-methionine [extracellular space] + L-valine [cytosol] ⇌ L-methionine [cytosol] + L-valine [extracellular space]. Amino Acid-Polyamine-Organocation (APC) TCDB:2.A.3.8.1, no gene assigned.
- L-threonine [cytosol] + L-methionine [extracellular space] ⇌ L-methionine [cytosol] + L-threonine [extracellular space]. Amino Acid-Polyamine-Organocation (APC) TCDB:2.A.3.8.1, no gene assigned.
- L-homoserine [cytosol] + L-methionine [extracellular space] ⇌ L-methionine [cytosol] + L-homoserine [extracellular space]. Amino Acid-Polyamine-Organocation (APC) TCDB:2.A.3.8.1, no gene assigned.
- L-serine [extracellular space] + L-homoserine [cytosol] ⇌ L-serine [cytosol] + L-homoserine [extracellular space]. Amino Acid-Polyamine-Organocation (APC) TCDB:2.A.3.8.1, no gene assigned.
- L-homoserine [cytosol] + L-tryptophan [extracellular space] ⇌ L-homoserine [extracellular space] + L-tryptophan [cytosol]. Amino Acid-Polyamine-Organocation (APC) TCDB:2.A.3.8.1, no gene assigned.
- L-phenylalanine [extracellular space] + L-homoserine [cytosol] ⇌ L-phenylalanine [cytosol] + L-homoserine [extracellular space]. Amino Acid-Polyamine-Organocation (APC) TCDB:2.A.3.8.1, no gene assigned.
- L-homoserine [cytosol] + L-tyrosine [extracellular space] ⇌ L-homoserine [extracellular space] + L-tyrosine [cytosol]. Amino Acid-Polyamine-Organocation (APC) TCDB:2.A.3.8.1, no gene assigned.
- L-homoserine [extracellular space] ⇌ L-homoserine [cytosol]. Major Facilitator(MFS) TCDB:2.A.1.44.1, no gene assigned.
- Sodium (1+) [extracellular space] + L-valine [extracellular space] + L-tyrosine [cytosol] → Sodium (1+) [cytosol] + L-valine [cytosol] + L-tyrosine [extracellular space]. Y+LAT2 Utilized transport, encoded by 100760403 and 100689315.
- Sodium (1+) [extracellular space] + L-tryptophan [cytosol] + L-tyrosine [extracellular space] → Sodium (1+) [cytosol] + L-tryptophan [extracellular space] + L-tyrosine [cytosol]. Y+LAT2 Utilized transport, encoded by 100760403 and 100689315.